One subsystem of Fischerella-sp-NIES-3754 (paromita98/RECONSTRUCTION-OF-GENOME-SCALE-METABOLIC-MODEL), a genome-scale metabolic model of an organism or community that the file does not name: 6 reactions.

1. 4-Coumarate:CoA ligase (AMP-forming), EC 6.2.1.12
   ATP + CoA + 4-Coumarate → PPi + H+ + AMP + 4-Coumaroyl-CoA  (cytosol)

2. Caffeate:CoA ligase (AMP-forming), EC 6.2.1.12
   ATP + CoA + Caffeate → PPi + H+ + AMP + Caffeoyl-CoA  (cytosol)

3. Ferulate:CoA ligase (AMP-forming), EC 6.2.1.12
   ATP + CoA + Ferulate → PPi + H+ + AMP + Feruloyl-CoA  (cytosol)

4. Sinapate:CoA ligase (AMP-forming), EC 6.2.1.12
   ATP + CoA + Sinapate → PPi + H+ + AMP + Sinapoyl-CoA  (cytosol)

5. trans-Cinnamate:CoA ligase (AMP-forming), EC 6.2.1.12
   ATP + CoA + (E)-Cinnamate → PPi + H+ + AMP + Cinnamoyl-CoA  (cytosol)

6. 4-coumarate:CoA ligase (AMP-forming), EC 6.2.1.12
   ATP + CoA + 5-Hydroxyferulate → PPi + AMP + 5-Hydroxyferuloyl-CoA  (cytosol)

Subsystem: flavonoid biosynthesis